Pentose phosphate pathway in Salmonella enterica subsp enterica serovar Enteritidis str 13 1
Subsystem of AGORA2 Salmonella enterica subsp enterica serovar Enteritidis str 13 1, a genome-scale metabolic model of Salmonella enterica subsp enterica serovar Enteritidis str 13 1, version 2.01. It holds 32 reactions and 55 genes.

reaction | equation | compartment | EC | gene rule | PMID
5-dehydro-D-gluconate reductase | 5-Dehydro-D-gluconate + H+ + NADPH <-> D-gluconate + NADP+ | cytosol | 1.1.1.69 | (SEE13_RS37565 or SEE13_RS41580) or (WP_000998685.1 or WP_000125686.1) | -
D-Glucono-1,5-lactone lactonohydrolase | Gluconolactone + H2O <-> D-gluconate + H+ | cytosol | 3.1.1.17 | WP_000210984.1 | -
Gluconate dehydratase | D-gluconate -> 2-Dehydro-3-deoxy-D-gluconate + H2O | cytosol | 4.2.1.39 | WP_001273723.1 or WP_024136185.1 or SEE13_RS32875 | -
gluconokinase | ATP + D-gluconate -> 6-Phospho-D-gluconate + ADP + H+ | cytosol | 2.7.1.12 | (WP_000108340.1 or SEE13_RS37575 or SEE13_RS32100) or (WP_000108340.1 or SEE13_RS37575 or SEE13_RS32100) | -
6-phosphogluconate dehydratase | 6-Phospho-D-gluconate -> 2-Dehydro-3-deoxy-D-gluconate 6-phosphate + H2O | cytosol | 4.2.1.12 | 696866.4.3424_2.peg | -
2-dehydro-3-deoxy-phosphogluconate aldolase | 2-Dehydro-3-deoxy-D-gluconate 6-phosphate -> Glyceraldehyde 3-phosphate + Pyruvate | cytosol | 4.1.2.14 | - | -
Transaldolase | Glyceraldehyde 3-phosphate + Sedoheptulose 7-phosphate <-> D-Erythrose 4-phosphate + D-Fructose 6-phosphate | cytosol | 2.2.1.2 | 696866.4.1058_41.peg or 696866.4.1407_41.peg | -
Sedoheptulose 1,7-bisphosphate D-glyceraldehyde-3-phosphate-lyase | Sedoheptulose 1,7-bisphosphate <-> Dihydroxyacetone phosphate + D-Erythrose 4-phosphate | cytosol | 4.1.2.13 | SEE13_RS26735 or SEE13_RS28360 | -
Transketolase | D-Erythrose 4-phosphate + D-xylulose 5-phosphate(2-) <-> D-Fructose 6-phosphate + Glyceraldehyde 3-phosphate | cytosol | 2.2.1.1 | 696866.4.1108_43.peg or 696866.4.1406_42.peg or 696866.4.2510_44.peg or 696866.4.502_42.peg | -
D-xylulose-5-phosphate:thiamin diphosphate glycolaldehydetransferase | H+ + Thiamine diphosphate + D-xylulose 5-phosphate(2-) <-> alpha,beta-Dihydroxyethyl-ThDP + Glyceraldehyde 3-phosphate | cytosol | - | WP_000006777.1 | -
Transketolase | alpha-D-Ribose 5-phosphate + D-xylulose 5-phosphate(2-) <-> Glyceraldehyde 3-phosphate + Sedoheptulose 7-phosphate | cytosol | 2.2.1.1 | 696866.4.1108_43.peg or 696866.4.1406_42.peg or 696866.4.2510_44.peg or 696866.4.502_42.peg | -
ATPSedoheptulose 7-phosphate 1-phosphotransferase | ATP + Sedoheptulose 7-phosphate -> ADP + H+ + Sedoheptulose 1,7-bisphosphate | cytosol | 2.7.1.11 | SEE13_RS27680 | -
Phosphogluconate Dehydrogenase | 6-Phospho-D-gluconate + NADP+ -> CO2 + NADPH + D-ribulose 5-phosphate(2-) | cytosol | 1.1.1.351, 1.1.1.44 | 696866.4.785_18.peg | -
Ribulose 5-Phosphate 3-Epimerase | D-ribulose 5-phosphate(2-) <-> D-xylulose 5-phosphate(2-) | cytosol | 5.1.3.1 | (SEE13_RS27765 or WP_000816284.1 or SEE13_RS31815) or (SEE13_RS28140 or WP_001523512.1) | -
Ribose-5-Phosphate Isomerase | alpha-D-Ribose 5-phosphate <-> D-ribulose 5-phosphate(2-) | cytosol | 5.3.1.6 | - | -
Deoxyribokinase | ATP + 2-deoxy-D-ribose -> 2-deoxy-D-ribose 5-phosphate(2-) + ADP + H+ | cytosol | 2.7.1.15 | SEE13_RS33300 or SEE13_RS33385 or WP_001520529.1 or WP_000350272.1 or WP_000844728.1 | -
Deoxyribose-Phosphate Aldolase | 2-deoxy-D-ribose 5-phosphate(2-) -> Acetaldehyde + Glyceraldehyde 3-phosphate | cytosol | 4.1.2.4 | - | -
2-Deoxy-D-Ribose 1-Phosphate 1, 5-Phosphomutase Ec:5.4.2.7 | 2-Deoxy-D-ribose 1-phosphate <-> 2-deoxy-D-ribose 5-phosphate(2-) | cytosol | 5.4.2.7 | (SEE13_RS29465 or WP_000816454.1) or SEE13_RS36930 | -
glucose 6-phosphate dehydrogenase | D-Glucose 6-phosphate + NADP+ -> 6-phospho-D-glucono-1,5-lactone + H+ + NADPH | cytosol | - | SEE13_RS40265 or (WP_000301711.1 or WP_000240837.1) | -
6-Phosphogluconolactonase | 6-phospho-D-glucono-1,5-lactone + H2O -> 6-Phospho-D-gluconate + H+ | cytosol | 3.1.1.31 | 696866.4.2947_32.peg | -
Glucose dehydrogenase (ubiquinone-8 as acceptor), periplasmatic | D-glucose [periplasm] + H2O [periplasm] + Ubiquinone-8 [cytosol] -> D-gluconate [periplasm] + H+ [periplasm] + Ubiquinol-8 [cytosol] | several | - | - | -
beta-D-Glucose:quinone 1-oxoreductase (menaquinone) | beta D-glucose + Menaquinone 8 <-> Gluconolactone + Menaquinol 8 | cytosol | - | 696866.4.2087_17.peg or 696866.4.4214_17.peg | -
beta-D-Glucose:quinone 1-oxoreductase (ubiquinone), irreversible | beta D-glucose + Ubiquinone-8 -> Gluconolactone + Ubiquinol-8 | cytosol | - | 696866.4.2087_17.peg or 696866.4.4214_17.peg | -
ATP:Sedoheptulose 1-Phosphotransferase | Sedoheptulose + ATP <-> Sedoheptulose 1-phosphate + ADP + H+ | cytosol | 2.7.1.3 | SEE13_RS40950 | -
L-idonate 5-dehydrogenase | 5-Dehydro-D-gluconate + H+ + NADH <-> L-Idonate + NAD+ | cytosol | 1.1.1.264 | (WP_000453347.1 or SEE13_RS41570 or SEE13_RS37570 or WP_001131635.1) or (SEE13_RS37570 or WP_001131635.1 or WP_000453347.1 or SEE13_RS41570) | -
L-indonate 5-dehydrogenase (NADP) | 5-Dehydro-D-gluconate + H+ + NADPH -> L-Idonate + NADP+ | cytosol | 1.1.1.264 | (SEE13_RS41570 or WP_000453347.1 or SEE13_RS37570 or WP_001131635.1) or (WP_001131635.1 or SEE13_RS37570 or SEE13_RS41570 or WP_000453347.1) | -
Phosphopentomutase | alpha-D-Ribose 1-phosphate <-> alpha-D-Ribose 5-phosphate | cytosol | 5.4.2.-, 5.4.2.2, 5.4.2.7 | (SEE13_RS29465 or WP_000816454.1) or SEE13_RS36930 | -
Phosphoribosylpyrophosphate Synthetase | ATP + alpha-D-Ribose 5-phosphate <-> AMP + H+ + 5-Phospho-alpha-D-ribose 1-diphosphate | cytosol | 2.7.6.1 | (WP_001518537.1 or SEE13_RS34660) or WP_000226831.1 | -
Ribokinase | ATP + D-ribose -> ADP + H+ + alpha-D-Ribose 5-phosphate | cytosol | 2.7.1.15 | SEE13_RS33385 or WP_001520529.1 or SEE13_RS33300 or WP_000844728.1 or WP_000350272.1 | -
D-Ribulokinase | ATP + D-ribulose -> ADP + H+ + D-ribulose 5-phosphate(2-) | cytosol | 2.7.1.47 | (SEE13_RS44390 or WP_000951810.1) or (WP_001182156.1 or SEE13_RS28390) | -
L-ribulokinase (L-ribulose) | ATP + L-Ribulose -> ADP + H+ + L-Ribulose 5-phosphate | cytosol | 2.7.1.16 | SEE13_RS44390 or WP_000951810.1 | -
Xylulokinase | ATP + D-xylulose -> ADP + H+ + D-xylulose 5-phosphate(2-) | cytosol | 2.7.1.17 | SEE13_RS32690 | -